Pentose phosphate pathway in an organism or community that the file does not name
Subsystem of L_delbrueckii_subsp_delbrueckii (behzadk/ParaGEM), a genome-scale metabolic model of an organism or community that the file does not name. It holds 6 reactions and 7 genes.
The model file names no subsystems; reactions are grouped by the subsystem or pathway that their identifiers have in BiGG, VMH, KEGG or MetaCyc, so a group may be only a fragment of its pathway.

reaction | equation | compartment | EC | gene rule | PMID
G6PDH2r: Glucose 6-phosphate dehydrogenase | D-Glucose 6-phosphate + Nicotinamide adenine dinucleotide phosphate <-> 6-phospho-D-glucono-1,5-lactone + H+ + Nicotinamide adenine dinucleotide phosphate - reduced | cytosol | 1.1.1.49 | KRK27190_1 | -
PGL: 6-phosphogluconolactonase | 6-phospho-D-glucono-1,5-lactone + H2O -> 6-Phospho-D-gluconate + H+ | cytosol | 3.1.1.31 | KRK27427_1 | -
GND: Phosphogluconate dehydrogenase | 6-Phospho-D-gluconate + Nicotinamide adenine dinucleotide phosphate -> CO2 + Nicotinamide adenine dinucleotide phosphate - reduced + D-Ribulose 5-phosphate | cytosol | 1.1.1.44 | KRK24027_1 | -
RPE: Ribulose 5-phosphate 3-epimerase | D-Ribulose 5-phosphate <-> D-Xylulose 5-phosphate | cytosol | 5.1.3.1 | KRK26028_1 | -
RPI: Ribose-5-phosphate isomerase | Alpha-D-Ribose 5-phosphate <-> D-Ribulose 5-phosphate | cytosol | 5.3.1.6 | KRK14991_1 or KRK26027_1 | -
G6PI: Glucose 6 phosphate isomerase | D-Glucose 6-phosphate <-> Beta D glucose 6 phosphate | cytosol | 5.3.1.9 | KRK27464_1 | -

Genes: KRK27190_1, KRK27464_1, KRK24027_1, KRK27427_1, KRK26028_1, KRK14991_1, KRK26027_1